4A10 (sirno/niche_expansion_data): Aromatic Acid Breakdown
Organism: an organism or community that the file does not name
3 reactions and 3 genes.
The model file names no subsystems; reactions are grouped by the subsystem or pathway that their identifiers have in BiGG, VMH, KEGG or MetaCyc, so a group may be only a fragment of its pathway.

1. HPA permease
   H+ [periplasm] + 3 Hydroxyphenylacetic acid [periplasm] => H+ [cytosol] + 3 Hydroxyphenylacetic acid [cytosol]
   Genes: SEED_fig_1060_7_peg_1530

2. HPA monooxygenase, EC 1.14.14.9
   H+ + NADH + O2 + 3 Hydroxyphenylacetic acid => H2O + NAD+ + 3-4-Dihydroxyphenylacetate  (cytosol)
   Genes: SEED_fig_1060_7_peg_3392

3. Phenylacetic acid transport via outer membrane porin
   Phenylacetic acid [extracellular space] <=> Phenylacetic acid [periplasm]
   Genes: SEED_fig_1060_7_peg_3791

Genes: SEED_fig_1060_7_peg_1530, SEED_fig_1060_7_peg_3392, SEED_fig_1060_7_peg_3791